Pentose phosphate pathway in Escherichia coli EC4436
Subsystem of AGORA2 Escherichia coli EC4436, a genome-scale metabolic model of Escherichia coli EC4436, version 2.01. It holds 27 reactions and 36 genes.

1. 5-dehydro-D-gluconate reductase, EC 1.1.1.69
   5-Dehydro-D-gluconate + H+ + NADPH ⇌ D-gluconate + NADP+  (cytosol)

2. gluconokinase, EC 2.7.1.12
   ATP + D-gluconate → 6-Phospho-D-gluconate + ADP + H+  (cytosol)
   Genes: (ECEC4436_RS05615 or WP_000108330.1) or (ECEC4436_RS05615 or WP_000108330.1)

3. 6-phosphogluconate dehydratase, EC 4.2.1.12
   6-Phospho-D-gluconate → 2-Dehydro-3-deoxy-D-gluconate 6-phosphate + H2O  (cytosol)
   Genes: 1005532.3.2306_2.peg

4. 2-dehydro-3-deoxy-phosphogluconate aldolase, EC 4.1.2.14
   2-Dehydro-3-deoxy-D-gluconate 6-phosphate → Glyceraldehyde 3-phosphate + Pyruvate  (cytosol)

5. 2-Deoxy-D-ribose-5-phosphate acetaldehyde-lyase, EC 4.1.2.4
   2-deoxy-D-ribose 5-phosphate(2-) ⇌ Acetaldehyde + Glyceraldehyde 3-phosphate  (cytosol)
   Genes: ECEC4436_RS00605

6. Transaldolase, EC 2.2.1.2
   Glyceraldehyde 3-phosphate + Sedoheptulose 7-phosphate ⇌ D-Erythrose 4-phosphate + D-Fructose 6-phosphate  (cytosol)
   Genes: 1005532.3.3146_41.peg or 1005532.3.5237_41.peg

7. Sedoheptulose 1,7-bisphosphate D-glyceraldehyde-3-phosphate-lyase, EC 4.1.2.13
   Sedoheptulose 1,7-bisphosphate ⇌ Dihydroxyacetone phosphate + D-Erythrose 4-phosphate  (cytosol)
   Genes: (ECEC4436_RS08050 or ECEC4436_RS30950) or ECEC4436_RS12520 or WP_000440775.1

8. Transketolase, EC 2.2.1.1
   D-Erythrose 4-phosphate + D-xylulose 5-phosphate(2-) ⇌ D-Fructose 6-phosphate + Glyceraldehyde 3-phosphate  (cytosol)
   Genes: 1005532.3.3147_42.peg or 1005532.3.3643_42.peg

9. D-xylulose-5-phosphate:thiamin diphosphate glycolaldehydetransferase
   H+ + Thiamine diphosphate + D-xylulose 5-phosphate(2-) ⇌ alpha,beta-Dihydroxyethyl-ThDP + Glyceraldehyde 3-phosphate  (cytosol)
   Genes: WP_000006821.1

10. Transketolase, EC 2.2.1.1
   alpha-D-Ribose 5-phosphate + D-xylulose 5-phosphate(2-) ⇌ Glyceraldehyde 3-phosphate + Sedoheptulose 7-phosphate  (cytosol)
   Genes: 1005532.3.3147_42.peg or 1005532.3.3643_42.peg

11. ATPSedoheptulose 7-phosphate 1-phosphotransferase, EC 2.7.1.11
   ATP + Sedoheptulose 7-phosphate → ADP + H+ + Sedoheptulose 1,7-bisphosphate  (cytosol)
   Genes: ECEC4436_RS02885

12. Phosphogluconate Dehydrogenase, EC 1.1.1.351, 1.1.1.44
   6-Phospho-D-gluconate + NADP+ → CO2 + NADPH + D-ribulose 5-phosphate(2-)  (cytosol)
   Genes: 1005532.3.2538_18.peg

13. Ribulose 5-Phosphate 3-Epimerase, EC 5.1.3.1
   D-ribulose 5-phosphate(2-) ⇌ D-xylulose 5-phosphate(2-)  (cytosol)
   Genes: WP_000816280.1 or ECEC4436_RS05885

14. Ribose-5-Phosphate Isomerase, EC 5.3.1.6
   alpha-D-Ribose 5-phosphate ⇌ D-ribulose 5-phosphate(2-)  (cytosol)

15. Deoxyribokinase, EC 2.7.1.15
   ATP + 2-deoxy-D-ribose → 2-deoxy-D-ribose 5-phosphate(2-) + ADP + H+  (cytosol)
   Genes: ECEC4436_RS03655 or WP_000621641.1 or WP_001300603.1

16. 2-Deoxy-D-Ribose 1-Phosphate 1, 5-Phosphomutase Ec:5.4.2.7
   2-Deoxy-D-ribose 1-phosphate ⇌ 2-deoxy-D-ribose 5-phosphate(2-)  (cytosol)
   Genes: (WP_000816471.1 or ECEC4436_RS00595) or ECEC4436_RS01650

17. glucose 6-phosphate dehydrogenase
   D-Glucose 6-phosphate + NADP+ → 6-phospho-D-glucono-1,5-lactone + H+ + NADPH  (cytosol)
   Genes: WP_000301737.1 or ECEC4436_RS14095

18. 6-Phosphogluconolactonase, EC 3.1.1.31
   6-phospho-D-glucono-1,5-lactone + H2O → 6-Phospho-D-gluconate + H+  (cytosol)
   Genes: 1005532.3.813_32.peg

19. Glucose dehydrogenase (ubiquinone-8 as acceptor), periplasmatic
   D-glucose [periplasm] + H2O [periplasm] + Ubiquinone-8 [cytosol] → D-gluconate [periplasm] + H+ [periplasm] + Ubiquinol-8 [cytosol]

20. ATP:Sedoheptulose 1-Phosphotransferase, EC 2.7.1.3
   Sedoheptulose + ATP ⇌ Sedoheptulose 1-phosphate + ADP + H+  (cytosol)
   Genes: ECEC4436_RS02585

21. L-idonate 5-dehydrogenase, EC 1.1.1.264
   5-Dehydro-D-gluconate + H+ + NADH ⇌ L-Idonate + NAD+  (cytosol)

22. Phosphopentomutase, EC 5.4.2.-, 5.4.2.2, 5.4.2.7
   alpha-D-Ribose 1-phosphate ⇌ alpha-D-Ribose 5-phosphate  (cytosol)
   Genes: (WP_000816471.1 or ECEC4436_RS00595) or (ECEC4436_RS16750 or WP_000775783.1) or ECEC4436_RS01650

23. Phosphoribosylpyrophosphate Synthetase, EC 2.7.6.1
   ATP + alpha-D-Ribose 5-phosphate ⇌ AMP + H+ + 5-Phospho-alpha-D-ribose 1-diphosphate  (cytosol)
   Genes: ECEC4436_RS17680 or WP_001298109.1

24. Ribokinase, EC 2.7.1.15
   ATP + D-ribose → ADP + H+ + alpha-D-Ribose 5-phosphate  (cytosol)
   Genes: WP_001300603.1 or WP_000621641.1 or ECEC4436_RS03655

25. D-Ribulokinase, EC 2.7.1.47
   ATP + D-ribulose → ADP + H+ + D-ribulose 5-phosphate(2-)  (cytosol)
   Genes: (WP_000951872.1 or ECEC4436_RS24935) or (WP_001195634.1 or ECEC4436_RS12485)

26. L-ribulokinase (L-ribulose), EC 2.7.1.16
   ATP + L-Ribulose → ADP + H+ + L-Ribulose 5-phosphate  (cytosol)
   Genes: WP_000951872.1 or ECEC4436_RS24935

27. Xylulokinase, EC 2.7.1.17
   ATP + D-xylulose → ADP + H+ + D-xylulose 5-phosphate(2-)  (cytosol)
   Genes: ECEC4436_RS04805

Genes: ECEC4436_RS03655, WP_000621641.1, WP_001300603.1, ECEC4436_RS00605, 1005532.3.2306_2.peg, ECEC4436_RS08050, ECEC4436_RS30950, ECEC4436_RS12520, WP_000440775.1, WP_000301737.1, ECEC4436_RS14095, 1005532.3.2538_18.peg, ECEC4436_RS05615, WP_000108330.1, ECEC4436_RS02585, ECEC4436_RS02885, 1005532.3.813_32.peg, WP_000816471.1, ECEC4436_RS00595, ECEC4436_RS16750, WP_000775783.1, ECEC4436_RS01650, ECEC4436_RS17680, WP_001298109.1, WP_000951872.1, ECEC4436_RS24935, WP_001195634.1, ECEC4436_RS12485, WP_000816280.1, ECEC4436_RS05885, 1005532.3.3146_41.peg, 1005532.3.5237_41.peg, WP_000006821.1, 1005532.3.3147_42.peg, 1005532.3.3643_42.peg, ECEC4436_RS04805